One subsystem of Chlamydomonas_reinhardtii_SEED_model (dengxiao01/model_contorl), a genome-scale metabolic model of Chlamydomonas reinhardtii: 3 reactions and 3 genes.
The model file names no subsystems; reactions are grouped by the subsystem or pathway that their identifiers have in BiGG, VMH, KEGG or MetaCyc, so a group may be only a fragment of its pathway.

reaction | equation | compartment | EC | gene rule | PMID
octanoyl CoA ligase d0 | ATP + CoA + octanoate → PPi + AMP + H+ + Octanoyl-CoA | stroma_0 | 6.2.1.3 | Cre03.g182050.t1.2 or Cre13.g566650.t1.2 or Cre12.g507400.t1.2 | -
octanoyl CoA ligase r0 | ATP + CoA + octanoate → PPi + AMP + H+ + Octanoyl-CoA | endoplasmic_Reticulum_0 | 6.2.1.3 | Cre03.g182050.t1.2 or Cre13.g566650.t1.2 or Cre12.g507400.t1.2 | -
octanoyl CoA ligase x0 | ATP + CoA + octanoate → PPi + AMP + H+ + Octanoyl-CoA | peroxisome_0 | 6.2.1.3 | Cre03.g182050.t1.2 or Cre13.g566650.t1.2 or Cre12.g507400.t1.2 | -

Genes: Cre03.g182050.t1.2, Cre13.g566650.t1.2, Cre12.g507400.t1.2

Subsystem: octane oxidation